Anaplerotic Reactions in Escherichia coli str. K-12 substr. MG1655
Subsystem of iML1515_NMN_calvin_anaerobic (SystemsBioinformatics/CatProductsAnalysis), a genome-scale metabolic model of Escherichia coli str. K-12 substr. MG1655. It holds 8 reactions and 10 genes.
The model file names no subsystems; reactions are grouped by the subsystem or pathway that their identifiers have in BiGG, VMH, KEGG or MetaCyc, so a group may be only a fragment of its pathway.

- H2O + Diphosphate → H+ + 2 Phosphate in the cytosol. Inorganic diphosphatase (EC 3.6.1.1), encoded by umpG or ppx or ppa. Rhea 24577, 24576; KEGG R00004; MetaNetX MNXR100808.
- Isocitrate → Glyoxylate + Succinate in the cytosol. Isocitrate lyase (EC 4.1.3.1), encoded by aceA. Rhea 13248, 13245; KEGG R00479; MetaNetX MNXR100789.
- Acetyl-CoA + Glyoxylate + H2O → CoA + H+ + L-Malate in the cytosol. Malate synthase (EC 2.3.3.9), encoded by aceB or glcB. Rhea 18181, 18182; KEGG R00472; MetaNetX MNXR101347.
- L-Malate + NAD+ → CO2 + NADH + Pyruvate in the cytosol. Malic enzyme (NAD) (EC 1.1.1.38, 1.1.1.39), encoded by maeA. Rhea 12655, 12654; KEGG R00214; MetaNetX MNXR101446.
- L-Malate + NADP+ → CO2 + NADPH + Pyruvate in the cytosol. Malic enzyme (NADP) (EC 1.1.1.40), encoded by maeB. Rhea 18255, 18256; KEGG R00216; MetaNetX MNXR101443.
- H2O + Inorganic triphosphate → H+ + Phosphate + Diphosphate in the cytosol. Inorganic triphosphatase (EC 3.6.1.25), encoded by ppx or umpG. Rhea 14158, 14160; KEGG R00138; MetaNetX MNXR103069.
- ATP + Oxaloacetate → ADP + CO2 + Phosphoenolpyruvate in the cytosol. Phosphoenolpyruvate carboxykinase (EC 4.1.1.49), encoded by pck. Rhea 18620, 18618; KEGG R00341; MetaNetX MNXR103099.
- CO2 + H2O + Phosphoenolpyruvate → H+ + Oxaloacetate + Phosphate in the cytosol. Phosphoenolpyruvate carboxylase (EC 4.1.1.31), encoded by ppc. Rhea 23073, 23072; KEGG R00345; MetaNetX MNXR103096.